bin6.mdl (vicru93/Community-scale-metabolic-modelling-in-AD): D-Glutamine and D-glutamate metabolism
Organism: an organism or community that the file does not name
3 reactions and 4 genes.
The model file names no subsystems; reactions are grouped by the subsystem or pathway that their identifiers have in BiGG, VMH, KEGG or MetaCyc, so a group may be only a fragment of its pathway.

1. UDP-N-acetylmuramate:L-alanine ligase (ADP-forming), EC 6.3.2.8
   ATP + L-Alanine + UDP-MurNAc → ADP + Phosphate + H+ + UDP-N-acetylmuramoyl-L-alanine  (cytosol)
   Genes: bin6.fa_assembly.RAST.CDS.1209 and bin6.fa_assembly.RAST.CDS.1209_mRNA

2. UDP-N-acetylmuramoyl-L-alanine:D-glutamate ligase(ADP-forming), EC 6.3.2.9
   ATP + D-Glutamate + UDP-N-acetylmuramoyl-L-alanine → ADP + Phosphate + H+ + UDP-N-acetylmuramoyl-L-alanyl-D-glutamate  (cytosol)
   Genes: bin6.fa_assembly.RAST.CDS.1591_mRNA and bin6.fa_assembly.RAST.CDS.1591

3. glutamate racemase, EC 5.1.1.3
   L-Glutamate → D-Glutamate  (cytosol)